The Consensus Genome-Scale Metabolic Model of Yeast (hongzhonglu/digital_cell_course), a genome-scale metabolic model of Saccharomyces cerevisiae S288C: subsystems with one or two reactions

Biotin metabolism
1. 8-amino-7-oxononanoate synthase
   H+ + L-alanine + pimeloyl-CoA -> 8-amino-7-oxononanoate + CO2 + CoA  (cytoplasm)
   Evidence: PMID 16269718
   Note: model.S(601,77) curated (PR #222)

Fatty acid degradation
1. acetyl-CoA C-acetyltransferase, EC 2.3.1.9
   2 acetyl-CoA <-> acetoacetyl-CoA + CoA  (cytoplasm)
   Genes: ERG10
2. acetyl-CoA C-acetyltransferase, EC 2.3.1.9
   2 acetyl-CoA <-> acetoacetyl-CoA + CoA  (mitochondrion)
   Genes: ERG10

Carnitine metabolism
1. carnitine O-acetyltransferase, EC 2.3.1.7
   (R)-carnitine + acetyl-CoA -> CoA + O-acetylcarnitine  (peroxisome)
   Genes: CAT2
2. carnitine O-acetyltransferase, EC 2.3.1.7
   CoA + O-acetylcarnitine -> (R)-carnitine + acetyl-CoA  (mitochondrion)
   Genes: CAT2

Glycosylphosphatidylinositol (gpi)-anchor biosynthesis
1. GPI-anchor assembly, step 2, EC 3.5.1.89
   6-(N-acetyl-alpha-D-glucosaminyl)-1-phosphatidyl-1D-myo-inositol + H2O <-> 6-(alpha-D-glucosaminyl)-1-phosphatidyl-1D-myo-inositol + acetate + H+  (endoplasmic reticulum)
   Genes: GPI12
   Evidence: PMID 10085243
   Note: alternative MetaNetX ID MNXR95258 (PR #220) | KEGG ID curated (PR #220)
2. GPI-anchor assembly, step 6, EC 2.-.-.-
   6-O-[alpha-D-mannosyl-(1->4)-alpha-D-glucosaminyl]-O-acyl-1-phosphatidyl-1D-myo-inositol + phosphatidylethanolamine backbone <-> 6-O-{2-O-[(2-aminoethyl)phosphoryl]-alpha-D-mannosyl-(1->4)-alpha-D-glucosaminyl}-O-acyl-1-phosphatidyl-1D-myo-inositol  (endoplasmic reticulum)
   Genes: MCD4
   Evidence: PMID 11102867

Superoxide metabolism
1. superoxide:superoxide oxidoreductase, EC 1.15.1.1
   2 H+ + 2 superoxide -> hydrogen peroxide + oxygen  (mitochondrion)
   Genes: SOD2
   Note: added after new annotation (PR #142) | rxnDirection curated (PR #227)
2. superoxide:superoxide oxidoreductase, EC 1.15.1.1
   2 H+ + 2 superoxide -> hydrogen peroxide + oxygen  (cytoplasm)
   Genes: SOD1
   Note: added after new annotation (PR #142) | rxnDirection curated (PR #227)

DNA repair
1. 8-oxo-dGTP diphosphohydrolase, EC 3.6.1.55
   H2O + 8-oxo-dGTP -> diphosphate + H+ + 8-oxo-dGMP  (peroxisome)
   Genes: PCD1
   Note: added after new annotation (PR #142) | model.S(608,3642) curated (PR #222) | rxnDirection curated (PR #227)

Lipoic acid metabolism
1. octanoyl-[acp]:protein N6-octanoyltransferase, EC 2.3.1.181
   octanoyl-ACP + Apoprotein <-> ACP1 + Protein N6-(octanoyl)lysine  (mitochondrion)
   Genes: LIP2
   Note: added after new annotation (PR #142)
2. lipoyl-[acp]:protein N6-lipoyltransferase, EC 2.3.1.181
   Apoprotein + Lipoyl-[acp] <-> ACP1 + Protein N6-(lipoyl)lysine  (mitochondrion)
   Genes: LIP2
   Note: added after new annotation (PR #142)

Ascorbate and aldarate metabolism
1. D-Glucuronolactone:NAD+ oxidoreductase, EC 1.2.1.3
   2 H2O + NAD + D-Glucuronolactone -> 3 H+ + NADH + D-Glucarate  (cytoplasm)
   Genes: HFD1
   Note: added after new annotation (PR #142) | rxnDirection curated (PR #227)
2. 4-Trimethylammoniobutanal:NAD+ 1-oxidoreductase; 4-Trimethylammoniobutanal:NAD+ oxidoreductase, EC 1.2.1.3
   H2O + NAD + 4-Trimethylammoniobutanal <-> 2 H+ + NADH + 4-Trimethylammoniobutanoate  (cytoplasm)
   Genes: HFD1
   Note: added after new annotation (PR #142) | model.S(601,3658) curated (PR #222)

Insect hormone biosynthesis
1. farnesal:NAD+ oxidoreductase, EC 1.2.1.3
   H2O + NAD + 2-trans,6-trans-Farnesal <-> 2 H+ + NADH + Farnesoic acid  (cytoplasm)
   Genes: HFD1
   Note: added after new annotation (PR #142) | model.S(601,3668) curated (PR #222)

Taurine and hypotaurine metabolism
1. alkaline phosphatase, EC 3.1.3.-
   H2O + cysteamine S-phosphate -> phosphate + cysteamine  (cytoplasm)
   Note: added after the Biolog update (PR #149); rhea:37251;cysteamine S-phosphate_P Source
2. Cysteamine:oxygen oxidoreductase, EC 1.13.11.19
   oxygen + cysteamine -> H+ + hypotaurine  (cytoplasm)
   Note: added after the Biolog update (PR #149); rhea:14409;cysteamine S-phosphate_P Source